aliphatic glucosinolate biosynthesis, side chain elongation cycle in Enterobacter hormaechei
Subsystem of Enterobacter-Hormaechei (paromita98/RECONSTRUCTION-OF-GENOME-SCALE-METABOLIC-MODEL), a genome-scale metabolic model of Enterobacter hormaechei. It holds 3 reactions and 1 gene.

- NAD + D-erythro-3-Methylmalate -> CO2 + NADH + 2-Oxobutyrate in the cytosol. (2R,3S)-3-methylmalate:NAD+ oxidoreductase (EC 1.1.1.85), encoded by NZ_CP035385_1_707764_706676. KEGG R00994; MetaNetX MNXR106779.
- NAD + 3-Isopropylmalate <-> H+ + NADH + 2-isopropyl-3-oxosuccinate in the cytosol. 3-Isopropylmalate:NAD+ oxidoreductase (EC 1.1.1.85), encoded by NZ_CP035385_1_707764_706676. KEGG R04426; MetaNetX MNXR100878.
- NAD + 3-Isopropylmalate -> CO2 + NADH + 4MOP in the cytosol. 3-isopropylmalate dehydrogenase (EC 1.1.1.85), encoded by NZ_CP035385_1_707764_706676. KEGG R10052; MetaNetX MNXR113436.